Reactions with no subsystem in Escherichia coli H252
Subsystem of AGORA2 Escherichia coli H252, a genome-scale metabolic model of Escherichia coli H252, version 2.01. It holds 39 reactions and 18 genes.

- ADP [cytosol] + 4 proton [periplasm] + hydrogenphosphate [cytosol] -> ATP [cytosol] + Water [cytosol] + 3 proton [cytosol]. ATP synthase (four protons for one ATP), periplasmatic, no gene assigned.
- 2 proton [cytosol] + 0.5 O2 [cytosol] + Ubiquinol-8 [cytosol] -> Water [cytosol] + 2 proton [periplasm] + Ubiquinone-8 [cytosol]. cytochrome oxidase bd (ubiquinol-8: 2 protons), periplasmatic, no gene assigned.
- Formate [cytosol] + 3 proton [cytosol] + Ubiquinone-8 [cytosol] -> Carbon dioxide [cytosol] + 2 proton [periplasm] + Ubiquinol-8 [cytosol]. formate dehydrogenase (quinone-8: 2 protons), periplasmatic, no gene assigned.
- Reduced FMN + Isethionic acid + O2 -> FMN + glycolaldehyde + Water + proton + Sulfite in the cytosol. FMNH2-dependent monooxygenase (EC 1.14.14.5), encoded by WP_000055976.1 or ERKG_RS23265.
- Reduced FMN + methanesulfonate + O2 -> formaldehyde + FMN + Water + proton + Sulfite in the cytosol. FMNH2-dependent monooxygenase (methanesulfonate) (EC 1.14.14.34, 1.14.14.5, 1.14.14.), encoded by WP_000055976.1 or ERKG_RS23265.
- ethanesulfonate + Reduced FMN + O2 -> Acetaldehyde + FMN + Water + proton + Sulfite in the cytosol. FMNH2-dependent monooxygenase (ethanesulfonate), encoded by WP_000055976.1 or ERKG_RS23265.
- butanesulfonate + Reduced FMN + O2 -> Butanal + FMN + Water + proton + Sulfite in the cytosol. FMNH2-dependent monooxygenase (butanesulfonate) (EC 1.14.14.5), encoded by WP_000055976.1 or ERKG_RS23265.
- Reduced FMN + hexanesulfonate + O2 -> FMN + Water + proton + hexanal + Sulfite in the cytosol. FMN-dependent monooxygenase (hexanesulfonate), encoded by ERKG_RS23265 or WP_000055976.1.
- Reduced FMN + O2 + sulfoacetate -> FMN + glyoxylate + Water + proton + Sulfite in the cytosol. FMNH2-dependent monooxygenase (sulfoacetate), encoded by ERKG_RS23265 or WP_000055976.1.
- 2 Fe2+ + proton + Nicotinamide adenine dinucleotide <-> 2 Fe3+ + Nicotinamide adenine dinucleotide - reduced in the cytosol. Fe2 NAD oxidoreductase, encoded by ERKG_RS22450.
- 0.0030965 10-Formyltetrahydrofolate + 0.0030965 2-Demethylmenaquinone 8 + 0.0030965 5-Methyltetrahydrofolate + 0.0030965 acyl carrier protein + 0.025011 Peptidoglycan polymer (n subunits) + 0.0030965 Adenosylcobalamin + 0.42793 L-alanine + 0.0030965 S-Adenosyl-L-methionine + 0.2467 L-arginine + 0.20083 L-asparagine + 0.20083 L-aspartate + 40.1102 ATP + 0.0030965 calcium(2+) + 0.0030965 Chloride + 0.010648 cardiolipin (tetraoctadecanoyl, n-C18:0) + 0.010648 cardiolipin (14-methyl-hexadecanoyl, anteiso-C17) + 0.010648 cardiolipin (15-methyl-hexadecanoyl, iso-C17) + 0.0030965 Coenzyme A + 0.0030965 Co2+ + 0.025011 core oligosaccharide lipid A + 0.084104 CTP + 0.0030965 Cu2+ + 0.076147 L-cysteine + 0.01586 dATP + 0.016181 dCTP + 0.016181 dGTP + DNA replication + 0.02504 dTDP-L-rhamnose + 0.01586 dTTP + 0.0030965 Flavin adenine dinucleotide oxidized + 0.0030965 Fe2+ + 0.0030965 Fe3+ + 0.21909 L-glutamine + 0.21909 L-glutamate + 0.50987 Glycine + 0.0030965 Reduced glutathione + 0.13541 GTP + 35.5403 Water + 0.079264 L-histidine + 0.2418 L-isoleucine + 0.0030965 potassium + 0.02504 KDO(2)-lipid IV(A) with laurate + 0.37539 L-leucine + 0.28544 L-lysine + 0.1278 L-methionine + 0.0030965 magnesium + 0.0030965 Mn2+ + 0.0030965 Menaquinone 8 + 0.0030965 Nicotinamide adenine dinucleotide + 0.0030965 Nicotinamide adenine dinucleotide phosphate + 0.010648 phosphatidylethanolamine (dioctadecanoyl, n-C18:0) + 0.010648 Phosphatidylethanolamine (14-methyl-hexadecanoyl, anteiso-C17) + 0.010648 Phosphatidylethanolamine (15-methyl-hexadecanoyl, iso-C17) + 0.010648 Phosphatidylglycerol (dioctadecanoyl, n-C18:0) + 0.010648 Phosphatidylglycerol (14-methyl-hexadecanoyl, anteiso-C17) + 0.010648 Phosphatidylglycerol (15-methyl-hexadecanoyl, iso-C17) + 0.15452 L-phenylalanine + 0.0030965 Protoheme + 0.18435 L-proline + Protein biosynthesis + 0.0030965 Putrescine + 0.0030965 Pyridoxal 5-phosphate + 0.0030965 Ubiquinone-8 + 0.0030965 Riboflavin + RNA transcription + 0.17946 L-serine + 0.0030965 Siroheme + 0.0030965 sulfate + 0.0030965 Spermidine + 0.0030965 5,6,7,8-Tetrahydrofolate + 0.0030965 Thiamine diphosphate + 0.21107 L-threonine + 0.047202 L-tryptophan + 0.12068 L-tyrosine + 0.025011 Undecaprenyl diphosphate + 0.090832 UTP + 0.35223 L-valine + 0.0030965 Zinc -> 0.025011 Peptidoglycan polymer (n-1 subunits) + 40 ADP + 0.0030965 apoprotein + Produced biomass + 0.0030965 Cobinamide + 0.0030965 5,6-Dimethylbenzimidazole + 40 proton + 39.9969 hydrogenphosphate + 0.4846 Diphosphate in the cytosol. bio1, no gene assigned.
- proton + Nicotinamide adenine dinucleotide - reduced + Riboflavin -> Nicotinamide adenine dinucleotide + Reduced riboflavin in the cytosol. flavin reductase (NAD) (EC 1.5.1.36, 1.5.1.41), encoded by ERKG_RS21300.
- Reduced ferredoxin + Nicotinamide adenine dinucleotide phosphate -> Oxidized ferredoxin + proton + Nicotinamide adenine dinucleotide phosphate - reduced in the cytosol. frdo (EC 1.18.1.2), encoded by ERKG_RS03900 or WP_000796344.1.
- Reduced ferredoxin -> Oxidized ferredoxin + Hydrogen in the cytosol. hydrogen:ferredoxin oxidoreductase (EC 1.12.7.2), no gene assigned.
- Hydrogen [cytosol] + 2 proton [cytosol] + Ubiquinone-8 [cytosol] -> 2 proton [periplasm] + Ubiquinol-8 [cytosol]. hydrogenase (ubiquinone-8: 2 protons), periplasmatic, no gene assigned.
- Hydrogen [cytosol] + 2 proton [cytosol] + Menaquinone 8 [cytosol] -> 2 proton [periplasm] + Menaquinol 8 [cytosol]. Hydrogenase (menaquinone8: 2 protons), periplasmatic, no gene assigned.
- 4 proton [cytosol] + Menaquinol 8 [cytosol] + 0.5 O2 [cytosol] -> Water [cytosol] + 4 proton [periplasm] + Menaquinone 8 [cytosol]. Cytochrome oxidase, proton pump (Menaquinol), periplasmatic, no gene assigned.
- proton + Menaquinone 8 + Nicotinamide adenine dinucleotide - reduced -> Menaquinol 8 + Nicotinamide adenine dinucleotide in the cytosol. NADH dehydrogenase (menaquinone-8 & 0 protons) (EC 1.6.5.3), encoded by ERKG_RS24010 or WP_001350581.1.
- 2 proton [cytosol] + Menaquinol 8 [cytosol] + 0.5 O2 [cytosol] -> Water [cytosol] + 2 proton [periplasm] + Menaquinone 8 [cytosol]. cytochrome oxidase bd (menaquinol-8: 2 protons), periplasmatic, no gene assigned.
- Dimethyl sulfoxide + Menaquinol 8 -> Dimethyl sulfide + Water + Menaquinone 8 in the cytosol. Dimethyl sulfoxide reductase (Menaquinol 8) (EC 1.8.5.3), encoded by ERKG_RS23075 and ERKG_RS23080 and ERKG_RS23070.
- Dimethyl sulfoxide [periplasm] + Menaquinol 8 [cytosol] -> Dimethyl sulfide [periplasm] + Water [periplasm] + Menaquinone 8 [cytosol]. Dimethyl sulfoxide reductase (Menaquinol), periplasmatic, no gene assigned.
- 2 proton [periplasm] + 3 Menaquinol 8 [cytosol] + Nitrite [periplasm] -> 2 Water [periplasm] + 3 Menaquinone 8 [cytosol] + Ammonium [periplasm]. Ammonia-forming cytochrome c nitrite reductase, periplasmic (Menaquinol), periplasmatic, no gene assigned.
- 2 proton [cytosol] + Menaquinol 8 [cytosol] + Nitrate [cytosol] -> Water [cytosol] + 2 proton [periplasm] + Menaquinone 8 [cytosol] + Nitrite [cytosol]. Nitrate reductase (Menaquinol-8), periplasmatic, no gene assigned.
- 6 Ferricytochrome c + 2 Water + Ammonium <-> 6 Ferrocytochrome C + 8 proton + Nitrite in the cytosol. Cytochrome c nitrite reductase (EC 1.7.2.2), encoded by ERKG_RS28660 or ERKG_RS08420.
- Menaquinol 8 [cytosol] + Nitrate [periplasm] -> Water [periplasm] + Menaquinone 8 [cytosol] + Nitrite [periplasm]. Respiratory nitrate reductase, periplasmic (Menaquinol), periplasmatic, no gene assigned.
- 2 proton [periplasm] + Nitrite [periplasm] + 3 Ubiquinol-8 [cytosol] -> 2 Water [periplasm] + Ammonium [periplasm] + 3 Ubiquinone-8 [cytosol]. Ammonia-forming cytochrome c nitrite reductase, periplasmic (Ubiquinol), periplasmatic, no gene assigned.
- proton + Menaquinol 8 + Trimethylamine N-oxide -> Water + Menaquinone 8 + trimethylamine in the cytosol. Trimethylamine N-oxide reductase (menaquinol 8) (EC 1.6.6.9), encoded by ERKG_RS23070 and ERKG_RS23080 and ERKG_RS23075.
- proton [periplasm] + Menaquinol 8 [cytosol] + Trimethylamine N-oxide [periplasm] -> Water [periplasm] + Menaquinone 8 [cytosol] + trimethylamine [periplasm]. Trimethylamine N-oxide reductase menaquinol 8 (extracellular) irreversible, periplasmatic, no gene assigned.
- 2-Demethylmenaquinol 8 [cytosol] + proton [periplasm] + Trimethylamine N-oxide [periplasm] <-> 2-Demethylmenaquinone 8 [cytosol] + Water [periplasm] + trimethylamine [periplasm]. Trimethylamine N-oxide reductase demethylmenaquinol 8 (extracellular), periplasmatic, no gene assigned.
- 2-Demethylmenaquinone 8 + Hydrogen -> 2-Demethylmenaquinol 8 in the cytosol. Hydrogenase (Demethylmenaquinone-8: 2 protons) (EC 1.12.99.6), encoded by (ERKG_RS23415 or ERKG_RS14035) and (ERKG_RS23420 or ERKG_RS14020).
- 2-Demethylmenaquinol 8 + Dimethyl sulfoxide -> 2-Demethylmenaquinone 8 + Dimethyl sulfide + Water in the cytosol. Dimethyl sulfoxide reductase (Demethylmenaquinol 8) (EC 1.8.5.3), encoded by ERKG_RS23075 and ERKG_RS23080 and ERKG_RS23070.
- 2-Demethylmenaquinone 8 + proton + Nicotinamide adenine dinucleotide - reduced -> 2-Demethylmenaquinol 8 + Nicotinamide adenine dinucleotide in the cytosol. NADH dehydrogenase (demethylmenaquinone-8 & 0 protons) (EC 1.6.5.3), encoded by WP_001350581.1 or ERKG_RS24010.
- 2-Demethylmenaquinol 8 [cytosol] + Dimethyl sulfoxide [periplasm] -> 2-Demethylmenaquinone 8 [cytosol] + Dimethyl sulfide [periplasm] + Water [periplasm]. Dimethyl sulfoxide reductase (2-demethylmenaquinone), periplasmatic, no gene assigned.
- 2-Demethylmenaquinol 8 + proton + Trimethylamine N-oxide -> 2-Demethylmenaquinone 8 + Water + trimethylamine in the cytosol. Trimethylamine N-oxide reductase (demethylmenaquinol 8) (EC 1.6.6.9), encoded by ERKG_RS23080 and ERKG_RS23075 and ERKG_RS23070.
- proton + Nicotinamide adenine dinucleotide - reduced + Ubiquinone-8 -> Nicotinamide adenine dinucleotide + Ubiquinol-8 in the cytosol. NADH dehydrogenase (ubiquinone-8 ) (EC 1.6.5.3), encoded by WP_001350581.1 or ERKG_RS24010.
- 4.5 proton [cytosol] + Nicotinamide adenine dinucleotide - reduced [cytosol] + Ubiquinone-8 [cytosol] -> 3.5 proton [periplasm] + Nicotinamide adenine dinucleotide [cytosol] + Ubiquinol-8 [cytosol]. NADH dehydrogenase (ubiquinone-8 & 3.5 protons), periplasmatic, no gene assigned.
- 2 proton [cytosol] + Nitrate [cytosol] + Ubiquinol-8 [cytosol] -> Water [cytosol] + 2 proton [periplasm] + Nitrite [cytosol] + Ubiquinone-8 [cytosol]. Nitrate reductase (Ubiquinol-8), periplasmatic, no gene assigned.
- Nitrate [periplasm] + Ubiquinol-8 [cytosol] -> Water [periplasm] + Nitrite [periplasm] + Ubiquinone-8 [cytosol]. Respiratory nitrate reductase, periplasmic (Ubiquinol), periplasmatic, no gene assigned.
- Glycerol 3-phosphate + Chinone <-> Dihydroxyacetone phosphate + Hydroquinone in the cytosol. sn-glycerol 3-phosphate:quinone oxidoreductase, encoded by WP_000448161.1.